The Consensus Genome-Scale Metabolic Model of Yeast (SystemsBioinformatics/pub-data): Pyrimidine metabolism
Organism: Saccharomyces cerevisiae S288C
57 reactions and 37 genes.

1. ATPase, cytosolic (ATPS), EC 3.6.1.5, 3.6.3.6
   ATP [cytoplasm] + H2O [cytoplasm] => ADP [cytoplasm] + H+ [extracellular] + phosphate [cytoplasm]
   Genes: (PMP1 and PMP2 and PMA1) or (PMP1 and PMP2 and PMA2) or YND1

2. carbamoyl-phosphate synthase (glutamine-hydrolysing) (CBPS), EC 2.1.3.2, 6.3.5.5
   2 ATP + bicarbonate + H2O + L-glutamine => 2 ADP + carbamoyl phosphate + 2 H+ + L-glutamate + phosphate  (cytoplasm)
   Genes: URA2 and CPA2 and CPA1

3. aspartate carbamoyltransferase (ASPCT), EC 2.1.3.2, 6.3.5.5
   carbamoyl phosphate + L-aspartate => H+ + N-carbamoyl-L-aspartate + phosphate  (cytoplasm)
   Genes: URA2

4. dihydroorotase (DHORTS), EC 3.5.2.3
   (S)-dihydroorotate + H2O <=> H+ + N-carbamoyl-L-aspartate  (cytoplasm)
   Genes: URA4

5. cytidine deaminase (CYTD), EC 3.5.4.5
   cytidine + H+ + H2O => ammonium + uridine  (cytoplasm)
   Genes: CDD1

6. uridine kinase (ATP:uridine) (URIK1), EC 2.7.1.48
   ATP + uridine => ADP + H+ + UMP  (cytoplasm)
   Genes: DAS2 or URK1

7. UMP kinase (UMPK), EC 2.7.4.14
   ATP + UMP => ADP + UDP  (cytoplasm)
   Genes: URA6

8. uridine kinase (GTP:uridine) (URIK2), EC 2.7.1.48
   GTP + uridine => GDP + H+ + UMP  (cytoplasm)
   Genes: DAS2 or URK1

9. uridine hydrolase (URIH), EC 3.2.2.3
   H2O + uridine => D-ribose + uracil  (cytoplasm)
   Genes: URH1

10. uracil phosphoribosyltransferase (UPPRT), EC 2.4.2.9
   PRPP + uracil => diphosphate + UMP  (cytoplasm)
   Genes: FUR1

11. cytidine kinase (GTP) (CYTDK2), EC 2.7.1.48
   cytidine + GTP => CMP + GDP + H+  (cytoplasm)
   Genes: URK1

12. cytosine deaminase (CSND), EC 3.5.4.1
   cytosine + H+ + H2O => ammonium + uracil  (cytoplasm)
   Genes: FCY1

13. dCMP deaminase (DCMPDA), EC 3.5.4.12
   dCMP + H+ + H2O <=> ammonium + dUMP  (cytoplasm)
   Genes: DCD1

14. thymidylate synthase (TMDS), EC 2.1.1.45
   5,10-methylenetetrahydrofolate + dUMP => dihydrofolic acid + dTMP  (cytoplasm)
   Genes: CDC21

15. dTMP kinase (DTMPK), EC 2.7.4.9
   ATP + dTMP => ADP + dTDP  (cytoplasm)
   Genes: CDC8

16. nucleoside diphosphate kinase (NDPK4), EC 2.7.4.6
   ATP + dTDP => ADP + dTTP  (cytoplasm)
   Genes: YNK1

17. uridylate kinase (dUMP) (URIDK2r), EC 2.7.4.14
   ATP + dUMP => ADP + dUDP  (cytoplasm)
   Genes: URA6

18. nucleoside diphosphate kinase (NDPK6), EC 2.7.4.6
   ATP + dUDP <=> ADP + dUTP  (cytoplasm)
   Genes: YNK1

19. dUTP diphosphatase (DUTPDP), EC 3.6.1.23
   dUTP + H2O => diphosphate + dUMP + H+  (cytoplasm)
   Genes: HAM1 or DUT1

20. deoxycytidine deaminase (DCYTD), EC 3.5.4.5
   deoxycytidine + H+ + H2O => 2'-deoxyuridine + ammonium  (cytoplasm)
   Genes: CDD1

21. dihydoorotic acid dehydrogenase (DHORDfum), EC 1.3.98.1
   (S)-dihydroorotate + fumarate => orotate + succinate  (cytoplasm)
   Genes: URA1

22. orotate phosphoribosyltransferase (ORPT), EC 2.4.2.10
   diphosphate + orotidine 5'-(dihydrogen phosphate) <=> orotate + PRPP  (cytoplasm)
   Genes: URA5 or URA10

23. L-allo-threonine dehydrogenase (ATHRDHr), EC 1.1.1.381
   L-allothreonine + NADP(+) <=> H+ + L-2-amino-3-oxobutanoate + NADPH  (cytoplasm)
   Genes: ORA1

24. L-serine dehydrogenase (LSERDHr), EC 1.1.1.381
   L-serine + NADP(+) => H+ + L-alpha-formylglycine + NADPH  (cytoplasm)
   Genes: ORA1

25. nucleoside diphosphatase (NDP1), EC 3.6.1.5
   ADP + H2O => AMP + H+ + phosphate  (cytoplasm)
   Genes: YND1

26. nucleoside diphosphatase (NDP3), EC 3.6.1.5
   GDP + H2O => GMP + H+ + phosphate  (cytoplasm)
   Genes: YND1

27. nucleoside diphosphatase (NDP7), EC 3.6.1.5
   H2O + UDP => H+ + phosphate + UMP  (cytoplasm)
   Genes: YND1

28. nucleoside diphosphate kinase (NDPK1), EC 2.7.4.6
   ATP + GDP => ADP + GTP  (cytoplasm)
   Genes: YNK1

29. nucleoside diphosphate kinase (NDPK10), EC 2.7.4.6
   ATP + dIDP <=> ADP + dITP  (cytoplasm)
   Genes: YNK1

30. nucleoside triphosphatase (NTP3), EC 3.6.1.5
   GTP + H2O => GDP + H+ + phosphate  (cytoplasm)
   Genes: FUN12 or DNM1 or YND1

31. nucleoside-diphosphate kinase (ATP:UDP) (NDPK2), EC 2.7.4.6
   ATP + UDP => ADP + UTP  (cytoplasm)
   Genes: YNK1

32. CTP synthase (glutamine) (CTPS2), EC 6.3.4.2
   ATP + H2O + L-glutamine + UTP => ADP + CTP + 2 H+ + L-glutamate + phosphate  (cytoplasm)
   Genes: URA7 or URA8

33. nucleoside triphosphatase (NTP5), EC 3.6.1.5
   CTP + H2O => CDP + H+ + phosphate  (cytoplasm)
   Genes: YND1

34. nucleoside diphosphatase (CDPPH), EC 3.6.1.5
   CDP + H2O => CMP + H+ + phosphate  (cytoplasm)
   Genes: YND1

35. nucleoside diphosphate kinase (NDPK3), EC 2.7.4.6
   ATP + CDP => ADP + CTP  (cytoplasm)
   Genes: YNK1

36. ribonucleotide reductase (RNDR3), EC 1.17.4.1
   CDP + H+ + TRX1 => dCDP + H2O + TRX1 disulphide  (cytoplasm)
   Genes: RNR1 or RNR4 or RNR3 or RNR2
   Note: NOTES: alternative MetaNetX ID MNXR137339 (PR #220) | model.S(601,747) curated (PR #222)

37. nucleoside diphosphate kinase (NDPK7), EC 2.7.4.6
   ATP + dCDP => ADP + dCTP  (cytoplasm)
   Genes: YNK1

38. dCTP deaminase (DCTPD), EC 3.5.4.12
   dCTP + H+ + H2O => ammonium + dUTP  (cytoplasm)
   Genes: DCD1

39. CTP synthase (NH3) (CTPS1), EC 6.3.4.2
   ammonium + ATP + UTP => ADP + CTP + 2 H+ + phosphate  (cytoplasm)
   Genes: URA7 or URA8

40. nucleoside triphosphatase (NTP7), EC 3.6.1.5
   H2O + UTP => H+ + phosphate + UDP  (cytoplasm)
   Genes: YND1

41. orotidine-5'-phosphate decarboxylase (OMPDC), EC 4.1.1.23
   H+ + orotidine 5'-(dihydrogen phosphate) => CO2 + UMP  (cytoplasm)
   Genes: URA3

42. purine-nucleoside phosphorylase (PNP), EC 2.4.2.1, 2.4.2.28, 3.2.2.3
   nicotinamide ribose + phosphate => alpha-D-ribose 1-phosphate(2-) + H+ + nicotinamide  (cytoplasm)
   Genes: URH1 and MEU1 and PNP1

43. guanosine phosphorylase (PUNP3), EC 2.4.2.1
   guanosine + phosphate <=> alpha-D-ribose 1-phosphate(2-) + guanine  (cytoplasm)
   Genes: PNP1

44. inosine phosphorylase (PUNP5), EC 2.4.2.1
   inosine + phosphate <=> alpha-D-ribose 1-phosphate(2-) + hypoxanthine  (cytoplasm)
   Genes: PNP1

45. guanosine phosphorylase (PUNP3m), EC 2.4.2.1
   guanosine + phosphate <=> alpha-D-ribose 1-phosphate(2-) + guanine  (mitochondrion)
   Genes: PNP1

46. ribonucleotide reductase (RNDR1), EC 1.17.4.1
   ADP + H+ + TRX1 => dADP + H2O + TRX1 disulphide  (cytoplasm)
   Genes: RNR1 or RNR4 or RNR3 or RNR2
   Note: NOTES: alternative MetaNetX ID MNXR137337 (PR #220) | model.S(601,745) curated (PR #222)

47. nucleoside diphosphate kinase (NDPK8), EC 2.7.4.6
   ATP + dADP => ADP + dATP  (cytoplasm)
   Genes: YNK1

48. ribonucleotide reductase (RNDR1n), EC 1.17.4.1
   ADP + H+ + TRX1 => dADP + H2O + TRX1 disulphide  (nucleus)
   Genes: RNR1 or RNR4 or RNR3 or RNR2
   Note: NOTES: alternative MetaNetX ID MNXR137337 (PR #220) | model.S(607,746) curated (PR #222)

49. ribonucleotide reductase (RNDR3n), EC 1.17.4.1
   CDP + H+ + TRX1 => dCDP + H2O + TRX1 disulphide  (nucleus)
   Genes: RNR1 or RNR4 or RNR3 or RNR2
   Note: NOTES: alternative MetaNetX ID MNXR137339 (PR #220) | model.S(607,748) curated (PR #222)

50. ribonucleotide reductase (RNDR2), EC 1.17.4.1
   GDP + H+ + TRX1 => dGDP + H2O + TRX1 disulphide  (cytoplasm)
   Genes: RNR1 or RNR4 or RNR3 or RNR2
   Note: NOTES: alternative MetaNetX ID MNXR137338 (PR #220) | model.S(601,749) curated (PR #222)

51. nucleoside diphosphate kinase (NDPK5), EC 2.7.4.6
   ATP + dGDP => ADP + dGTP  (cytoplasm)
   Genes: YNK1

52. ribonucleotide reductase (RNDR2n), EC 1.17.4.1
   GDP + H+ + TRX1 => dGDP + H2O + TRX1 disulphide  (nucleus)
   Genes: RNR1 or RNR4 or RNR3 or RNR2
   Note: NOTES: alternative MetaNetX ID MNXR137338 (PR #220) | model.S(607,750) curated (PR #222)

53. UMP kinase (UMPKn), EC 2.7.4.14
   ATP + UMP => ADP + UDP  (nucleus)
   Genes: URA6

54. uridylate kinase (dUMP) (URIDK2rn), EC 2.7.4.14
   ATP + dUMP => ADP + dUDP  (nucleus)
   Genes: URA6

55. nucleoside diphosphatase (IDPA), EC 3.6.1.5
   H2O + IDP => H+ + IMP + phosphate  (cytoplasm)
   Genes: YND1

56. nucleoside diphosphate kinase (NDPK9), EC 2.7.4.6
   ATP + IDP => ADP + ITP  (cytoplasm)
   Genes: YNK1

57. nucleoside triphosphatase (NTP10), EC 3.6.1.5
   H2O + ITP => H+ + IDP + phosphate  (cytoplasm)
   Genes: YND1

Genes: URA2, PMP1, PMP2, PMA1, PMA2, YND1, CPA2, CPA1, URA7, URA8, CDD1, URK1, FCY1, DCD1, URA4, CDC8, HAM1, DUT1, URA1, ORA1, YNK1, FUN12, DNM1, URA5, URA10, URA3, URH1, MEU1, PNP1, RNR1, RNR4, RNR3, RNR2, CDC21, URA6, FUR1, DAS2